Cardiolipin Biosynthesis CL(12:0/a-13:0/a-17:0/a-25:0) (SMP0191898)

Organism: Homo sapiens
Category: Metabolite Pathway / Metabolic

Description:
Cardiolipin (CL) is an important component of the inner mitochondrial membrane where it constitutes about 20% of the total lipid composition. It is essential for the optimal function of numerous enzymes that are involved in mitochondrial energy metabolism (Wikipedia). Cardiolipin biosynthesis occurs mainly in the mitochondria, but there also exists an alternative synthesis route for CDP-diacylglycerol that takes place in the endoplasmic reticulum. This second route may supplement this pathway. All membrane-localized enzymes are coloured dark green in the image. First, dihydroxyacetone phosphate (or glycerone phosphate) from glycolysis is used by the cytosolic enzyme glycerol-3-phosphate dehydrogenase [NAD(+)] to synthesize sn-glycerol 3-phosphate. Second, the mitochondrial outer membrane enzyme glycerol-3-phosphate acyltransferase esterifies an acyl-group to the sn-1 position of sn-glycerol 3-phosphate to form 1-acyl-sn-glycerol 3-phosphate (lysophosphatidic acid or LPA). Third, the enzyme 1-acyl-sn-glycerol-3-phosphate acyltransferase converts LPA into phosphatidic acid (PA or 1,2-diacyl-sn-glycerol 3-phosphate) by esterifying an acyl-group to the sn-2 position of the glycerol backbone. PA is then transferred to the inner mitochondrial membrane to continue cardiolipin synthesis. Fourth, magnesium-dependent phosphatidate cytidylyltransferase catalyzes the conversion of PA into CDP-diacylglycerol. Fifth, CDP-diacylglycerol--glycerol-3-phosphate 3-phosphatidyltransferase synthesizes phosphatidylglycerophosphate (PGP). Sixth, phosphatidylglycerophosphatase and protein-tyrosine phosphatase dephosphorylates PGP to form phosphatidylglycerol (PG). Last, cardiolipin synthase catalyzes the synthesis of cardiolipin by transferring a phosphatidyl group from a second CDP-diacylglycerol to PG. It requires a divalent metal cation cofactor.

Reactions among these elements:
1. Dihydroxyacetone phosphate + NADH => Glycerol 3-phosphate + NAD; catalysed by Glycerol-3-phosphate dehydrogenase [NAD(+)], cytoplasmic (GPD1)
2. Lauroyl-CoA + Glycerol 3-phosphate => Coenzyme A + LysoPA(12:0/0:0); catalysed by Glycerol-3-phosphate acyltransferase (GPAM), glycerol-3-phosphate acyltransferase

Proteins:
Glycerol-3-phosphate dehydrogenase [NAD(+)], cytoplasmic (GPD1, P21695); 1-Acyl-sn-glycerol-3-phosphate acyltransferase epsilon (AGPAT5, Q9NUQ2); Phosphatidate cytidylyltransferase 2 (CDS2, O95674); CDP-diacylglycerol--glycerol-3-phosphate 3-phosphatidyltransferase, mitochondrial (PGS1, Q32NB8); Phosphatidylglycerophosphatase and protein-tyrosine phosphatase 1 (PTPMT1, Q8WUK0); Cardiolipin synthase (CRLS1, Q9UJA2); Glycerol-3-phosphate acyltransferase

Genes in the diagram:
GPAM

Metabolites:
Anteisotridecanoyl-CoA; CDP-DG(a-17:0/a-25:0); Coenzyme A; Cytidine monophosphate; Cytidine triphosphate; Dihydroxyacetone phosphate; Glycerol 3-phosphate; Hydrogen Ion; Lauroyl-CoA; LysoPA(12:0/0:0); NAD; NADH; PG(16:0/16:0); Phosphate; Pyrophosphate; Water

References:
PMID 16678169, PMID 21173190, PMID 22409430, PMID 18238778, PMID 24549054, PMID 7772607, PMID 14702039, PMID 17974005